Phenylpropanoid biosynthesis in Escherichia coli 2726950
Subsystem of AGORA2 Escherichia coli 2726950, a genome-scale metabolic model of Escherichia coli 2726950, version 2.01. It holds 4 reactions and 2 genes.

- Coniferaldehyde + H2O + NADP+ ⇌ Ferulate + 2 H+ + NADPH in the cytosol. Coniferyl aldehyde:NADP oxidoreductase, encoded by EC2726950_RS08100 or WP_001737102.1.
- Coniferaldehyde + H2O + NAD+ ⇌ Ferulate + 2 H+ + NADH in the cytosol. Coniferyl aldehyde:NAD oxidoreductase, encoded by WP_001737102.1 or EC2726950_RS08100.
- H2O + NADP+ + Sinapaldehyde ⇌ 2 H+ + NADPH + Sinapate in the cytosol. sinapoyl aldehyde:NADP oxidoreductase, encoded by WP_001737102.1 or EC2726950_RS08100.
- H2O + NAD+ + Sinapaldehyde ⇌ 2 H+ + NADH + Sinapate in the cytosol. sinapoyl aldehyde:NAD oxidoreductase, encoded by EC2726950_RS08100 or WP_001737102.1.

Genes: EC2726950_RS08100, WP_001737102.1